One subsystem of ecModel_batch (SysBioChalmers/EnzymeConstrained_humanModels), a genome-scale metabolic model of Homo sapiens: 65 reactions and 11 genes.

1. (arm)
   H+ + malonyl-CoA + palmitoyl-CoA => pmet_HMR_2190  (cytosol)
   Genes: ELOVL5 or ELOVL1 or ELOVL7 or ELOVL6 or ELOVL2

2. (No1)
   0.00010288 prot_Q9NYP7 [extracellular] + pmet_HMR_2190 [cytosol] => 3-oxooctadecanoyl-CoA [cytosol] + CO2 [cytosol] + CoA [cytosol]
   Genes: ELOVL5

3. (No1)
   3-oxooctadecanoyl-CoA [cytosol] + H+ [cytosol] + NADPH [cytosol] + 4.7893e-05 prot_Q53GQ0 [extracellular] => 3-hydroxyoctadecanoyl-CoA [cytosol] + NADP+ [cytosol]
   Genes: HSD17B12

4. (arm)
   3-hydroxyoctadecanoyl-CoA => pmet_HMR_2193  (cytosol)
   Genes: HACD3 or HIGD2A or HACD1 or HACD2

5. (No1)
   6.6138e-11 prot_Q9P035 [extracellular] + pmet_HMR_2193 [cytosol] => (2E)-octadecenoyl-CoA [cytosol] + H2O [cytosol]
   Genes: HACD3

6. (No1)
   (2E)-octadecenoyl-CoA [cytosol] + H+ [cytosol] + NADPH [cytosol] + 0.0016244 prot_Q9NZ01 [extracellular] => NADP+ [cytosol] + stearoyl-CoA [cytosol]
   Genes: TECR

7. (arm)
   H+ + malonyl-CoA + stearoyl-CoA => pmet_HMR_2201  (cytosol)
   Genes: ELOVL5 or ELOVL1 or ELOVL7 or ELOVL6 or ELOVL2

8. (No1)
   0.00010288 prot_Q9NYP7 [extracellular] + pmet_HMR_2201 [cytosol] => 3-oxoeicosanoyl-CoA [cytosol] + CO2 [cytosol] + CoA [cytosol]
   Genes: ELOVL5

9. (No1)
   3-oxoeicosanoyl-CoA [cytosol] + H+ [cytosol] + NADPH [cytosol] + 4.7893e-05 prot_Q53GQ0 [extracellular] => 3-hydroxyeicosanoyl-CoA [cytosol] + NADP+ [cytosol]
   Genes: HSD17B12

10. (arm)
   3-hydroxyeicosanoyl-CoA => pmet_HMR_2203  (cytosol)
   Genes: HACD3 or HIGD2A or HACD1 or HACD2

11. (No1)
   6.6138e-11 prot_Q9P035 [extracellular] + pmet_HMR_2203 [cytosol] => (2E)-eicosenoyl-CoA [cytosol] + H2O [cytosol]
   Genes: HACD3

12. (No1)
   (2E)-eicosenoyl-CoA [cytosol] + H+ [cytosol] + NADPH [cytosol] + 0.0016244 prot_Q9NZ01 [extracellular] => eicosanoyl-CoA [cytosol] + NADP+ [cytosol]
   Genes: TECR

13. (arm)
   eicosanoyl-CoA + H+ + malonyl-CoA => pmet_HMR_2205  (cytosol)
   Genes: ELOVL5 or ELOVL1 or ELOVL7 or ELOVL6 or ELOVL2

14. (No1)
   0.00010288 prot_Q9NYP7 [extracellular] + pmet_HMR_2205 [cytosol] => 3-oxodocosanoyl-CoA [cytosol] + CO2 [cytosol] + CoA [cytosol]
   Genes: ELOVL5

15. (No1)
   3-oxodocosanoyl-CoA [cytosol] + H+ [cytosol] + NADPH [cytosol] + 4.7893e-05 prot_Q53GQ0 [extracellular] => 3-hydroxydocosanoyl-CoA [cytosol] + NADP+ [cytosol]
   Genes: HSD17B12

16. (arm)
   3-hydroxydocosanoyl-CoA => pmet_HMR_2209  (cytosol)
   Genes: HACD3 or HIGD2A or HACD1 or HACD2

17. (No1)
   6.6138e-11 prot_Q9P035 [extracellular] + pmet_HMR_2209 [cytosol] => (2E)-docosenoyl-CoA [cytosol] + H2O [cytosol]
   Genes: HACD3

18. (No1)
   (2E)-docosenoyl-CoA [cytosol] + H+ [cytosol] + NADPH [cytosol] + 0.0016244 prot_Q9NZ01 [extracellular] => docosanoyl-CoA [cytosol] + NADP+ [cytosol]
   Genes: TECR

19. (arm)
   docosanoyl-CoA + H+ + malonyl-CoA => pmet_HMR_2211  (cytosol)
   Genes: ELOVL5 or ELOVL1 or ELOVL7 or ELOVL6 or ELOVL2

20. (No1)
   0.00010288 prot_Q9NYP7 [extracellular] + pmet_HMR_2211 [cytosol] => 3-oxotetracosanoyl-CoA [cytosol] + CO2 [cytosol] + CoA [cytosol]
   Genes: ELOVL5

21. (No1)
   3-oxotetracosanoyl-CoA [cytosol] + H+ [cytosol] + NADPH [cytosol] + 4.7893e-05 prot_Q53GQ0 [extracellular] => 3-hydroxytetracosanoyl-CoA [cytosol] + NADP+ [cytosol]
   Genes: HSD17B12

22. (arm)
   3-hydroxytetracosanoyl-CoA => pmet_HMR_2213  (cytosol)
   Genes: HACD3 or HIGD2A or HACD1 or HACD2

23. (No1)
   6.6138e-11 prot_Q9P035 [extracellular] + pmet_HMR_2213 [cytosol] => (2E)-tetracosenoyl-CoA [cytosol] + H2O [cytosol]
   Genes: HACD3

24. (No1)
   (2E)-tetracosenoyl-CoA [cytosol] + H+ [cytosol] + NADPH [cytosol] + 0.0016244 prot_Q9NZ01 [extracellular] => NADP+ [cytosol] + tetracosanoyl-CoA [cytosol]
   Genes: TECR

25. (arm)
   H+ + malonyl-CoA + tetracosanoyl-CoA => pmet_HMR_2215  (cytosol)
   Genes: ELOVL5 or ELOVL1 or ELOVL7 or ELOVL6 or ELOVL2

26. (No1)
   0.00010288 prot_Q9NYP7 [extracellular] + pmet_HMR_2215 [cytosol] => 3-oxohexacosanoyl-CoA [cytosol] + CO2 [cytosol] + CoA [cytosol]
   Genes: ELOVL5

27. (No1)
   3-oxohexacosanoyl-CoA [cytosol] + H+ [cytosol] + NADPH [cytosol] + 4.7893e-05 prot_Q53GQ0 [extracellular] => 3-hydroxyhexacosanoyl-CoA [cytosol] + NADP+ [cytosol]
   Genes: HSD17B12

28. (arm)
   3-hydroxyhexacosanoyl-CoA => pmet_HMR_2218  (cytosol)
   Genes: HACD3 or HIGD2A or HACD1 or HACD2

29. (No1)
   6.6138e-11 prot_Q9P035 [extracellular] + pmet_HMR_2218 [cytosol] => (2E)-hexacosenoyl-CoA [cytosol] + H2O [cytosol]
   Genes: HACD3

30. (No1)
   (2E)-hexacosenoyl-CoA [cytosol] + H+ [cytosol] + NADPH [cytosol] + 0.0016244 prot_Q9NZ01 [extracellular] => hexacosanoyl-CoA [cytosol] + NADP+ [cytosol]
   Genes: TECR

31. (No2)
   6.6138e-11 prot_Q9BW72 [extracellular] + pmet_HMR_2218 [cytosol] => (2E)-hexacosenoyl-CoA [cytosol] + H2O [cytosol]
   Genes: HIGD2A

32. (No3)
   6.6138e-11 prot_B0YJ81 [extracellular] + pmet_HMR_2218 [cytosol] => (2E)-hexacosenoyl-CoA [cytosol] + H2O [cytosol]
   Genes: HACD1

33. (No4)
   6.6138e-11 prot_Q6Y1H2 [extracellular] + pmet_HMR_2218 [cytosol] => (2E)-hexacosenoyl-CoA [cytosol] + H2O [cytosol]
   Genes: HACD2

34. (No2)
   0.00010288 prot_Q9BW60 [extracellular] + pmet_HMR_2215 [cytosol] => 3-oxohexacosanoyl-CoA [cytosol] + CO2 [cytosol] + CoA [cytosol]
   Genes: ELOVL1

35. (No3)
   0.00010288 prot_A1L3X0 [extracellular] + pmet_HMR_2215 [cytosol] => 3-oxohexacosanoyl-CoA [cytosol] + CO2 [cytosol] + CoA [cytosol]
   Genes: ELOVL7

36. (No4)
   0.00010288 prot_Q9H5J4 [extracellular] + pmet_HMR_2215 [cytosol] => 3-oxohexacosanoyl-CoA [cytosol] + CO2 [cytosol] + CoA [cytosol]
   Genes: ELOVL6

37. (No5)
   0.00010288 prot_Q9NXB9 [extracellular] + pmet_HMR_2215 [cytosol] => 3-oxohexacosanoyl-CoA [cytosol] + CO2 [cytosol] + CoA [cytosol]
   Genes: ELOVL2

38. (No2)
   6.6138e-11 prot_Q9BW72 [extracellular] + pmet_HMR_2213 [cytosol] => (2E)-tetracosenoyl-CoA [cytosol] + H2O [cytosol]
   Genes: HIGD2A

39. (No3)
   6.6138e-11 prot_B0YJ81 [extracellular] + pmet_HMR_2213 [cytosol] => (2E)-tetracosenoyl-CoA [cytosol] + H2O [cytosol]
   Genes: HACD1

40. (No4)
   6.6138e-11 prot_Q6Y1H2 [extracellular] + pmet_HMR_2213 [cytosol] => (2E)-tetracosenoyl-CoA [cytosol] + H2O [cytosol]
   Genes: HACD2

41. (No2)
   0.00010288 prot_Q9BW60 [extracellular] + pmet_HMR_2211 [cytosol] => 3-oxotetracosanoyl-CoA [cytosol] + CO2 [cytosol] + CoA [cytosol]
   Genes: ELOVL1

42. (No3)
   0.00010288 prot_A1L3X0 [extracellular] + pmet_HMR_2211 [cytosol] => 3-oxotetracosanoyl-CoA [cytosol] + CO2 [cytosol] + CoA [cytosol]
   Genes: ELOVL7

43. (No4)
   0.00010288 prot_Q9H5J4 [extracellular] + pmet_HMR_2211 [cytosol] => 3-oxotetracosanoyl-CoA [cytosol] + CO2 [cytosol] + CoA [cytosol]
   Genes: ELOVL6

44. (No5)
   0.00010288 prot_Q9NXB9 [extracellular] + pmet_HMR_2211 [cytosol] => 3-oxotetracosanoyl-CoA [cytosol] + CO2 [cytosol] + CoA [cytosol]
   Genes: ELOVL2

45. (No2)
   6.6138e-11 prot_Q9BW72 [extracellular] + pmet_HMR_2209 [cytosol] => (2E)-docosenoyl-CoA [cytosol] + H2O [cytosol]
   Genes: HIGD2A

46. (No3)
   6.6138e-11 prot_B0YJ81 [extracellular] + pmet_HMR_2209 [cytosol] => (2E)-docosenoyl-CoA [cytosol] + H2O [cytosol]
   Genes: HACD1

47. (No4)
   6.6138e-11 prot_Q6Y1H2 [extracellular] + pmet_HMR_2209 [cytosol] => (2E)-docosenoyl-CoA [cytosol] + H2O [cytosol]
   Genes: HACD2

48. (No2)
   0.00010288 prot_Q9BW60 [extracellular] + pmet_HMR_2205 [cytosol] => 3-oxodocosanoyl-CoA [cytosol] + CO2 [cytosol] + CoA [cytosol]
   Genes: ELOVL1

49. (No3)
   0.00010288 prot_A1L3X0 [extracellular] + pmet_HMR_2205 [cytosol] => 3-oxodocosanoyl-CoA [cytosol] + CO2 [cytosol] + CoA [cytosol]
   Genes: ELOVL7

50. (No4)
   0.00010288 prot_Q9H5J4 [extracellular] + pmet_HMR_2205 [cytosol] => 3-oxodocosanoyl-CoA [cytosol] + CO2 [cytosol] + CoA [cytosol]
   Genes: ELOVL6

51. (No5)
   0.00010288 prot_Q9NXB9 [extracellular] + pmet_HMR_2205 [cytosol] => 3-oxodocosanoyl-CoA [cytosol] + CO2 [cytosol] + CoA [cytosol]
   Genes: ELOVL2

52. (No2)
   6.6138e-11 prot_Q9BW72 [extracellular] + pmet_HMR_2203 [cytosol] => (2E)-eicosenoyl-CoA [cytosol] + H2O [cytosol]
   Genes: HIGD2A

53. (No3)
   6.6138e-11 prot_B0YJ81 [extracellular] + pmet_HMR_2203 [cytosol] => (2E)-eicosenoyl-CoA [cytosol] + H2O [cytosol]
   Genes: HACD1

54. (No4)
   6.6138e-11 prot_Q6Y1H2 [extracellular] + pmet_HMR_2203 [cytosol] => (2E)-eicosenoyl-CoA [cytosol] + H2O [cytosol]
   Genes: HACD2

55. (No2)
   0.00010288 prot_Q9BW60 [extracellular] + pmet_HMR_2201 [cytosol] => 3-oxoeicosanoyl-CoA [cytosol] + CO2 [cytosol] + CoA [cytosol]
   Genes: ELOVL1

56. (No3)
   0.00010288 prot_A1L3X0 [extracellular] + pmet_HMR_2201 [cytosol] => 3-oxoeicosanoyl-CoA [cytosol] + CO2 [cytosol] + CoA [cytosol]
   Genes: ELOVL7

57. (No4)
   0.00010288 prot_Q9H5J4 [extracellular] + pmet_HMR_2201 [cytosol] => 3-oxoeicosanoyl-CoA [cytosol] + CO2 [cytosol] + CoA [cytosol]
   Genes: ELOVL6

58. (No5)
   0.00010288 prot_Q9NXB9 [extracellular] + pmet_HMR_2201 [cytosol] => 3-oxoeicosanoyl-CoA [cytosol] + CO2 [cytosol] + CoA [cytosol]
   Genes: ELOVL2

59. (No2)
   6.6138e-11 prot_Q9BW72 [extracellular] + pmet_HMR_2193 [cytosol] => (2E)-octadecenoyl-CoA [cytosol] + H2O [cytosol]
   Genes: HIGD2A

60. (No3)
   6.6138e-11 prot_B0YJ81 [extracellular] + pmet_HMR_2193 [cytosol] => (2E)-octadecenoyl-CoA [cytosol] + H2O [cytosol]
   Genes: HACD1

61. (No4)
   6.6138e-11 prot_Q6Y1H2 [extracellular] + pmet_HMR_2193 [cytosol] => (2E)-octadecenoyl-CoA [cytosol] + H2O [cytosol]
   Genes: HACD2

62. (No2)
   0.00010288 prot_Q9BW60 [extracellular] + pmet_HMR_2190 [cytosol] => 3-oxooctadecanoyl-CoA [cytosol] + CO2 [cytosol] + CoA [cytosol]
   Genes: ELOVL1

63. (No3)
   0.00010288 prot_A1L3X0 [extracellular] + pmet_HMR_2190 [cytosol] => 3-oxooctadecanoyl-CoA [cytosol] + CO2 [cytosol] + CoA [cytosol]
   Genes: ELOVL7

64. (No4)
   0.00010288 prot_Q9H5J4 [extracellular] + pmet_HMR_2190 [cytosol] => 3-oxooctadecanoyl-CoA [cytosol] + CO2 [cytosol] + CoA [cytosol]
   Genes: ELOVL6

65. (No5)
   0.00010288 prot_Q9NXB9 [extracellular] + pmet_HMR_2190 [cytosol] => 3-oxooctadecanoyl-CoA [cytosol] + CO2 [cytosol] + CoA [cytosol]
   Genes: ELOVL2

Subsystem: Fatty acid elongation (even-chain)